Cell wall biosynthesis in Helicobacter pylori HP250BFiV
Subsystem of AGORA2 Helicobacter pylori HP250BFiV, a genome-scale metabolic model of Helicobacter pylori HP250BFiV, version 2.01. It holds 36 reactions and 26 genes.
Reactions are grouped by the subsystem they have in other AGORA2 strains.

1. R07384 (CDPEAS)
   CMP + 2 H+ + Plasmenylethanolamine <=> 1-Alkenyl-2-acylglycerol + CDP-ethanolamine(1-)  (cytoplasm)
   Genes: WP_001948562.1 or HMPREF1446_RS05400
   MetaNetX MNXR17268

2. Ethanolamine ammonia-lyase (ETHAAL), EC 4.3.1.7
   Ethanolamine => Acetaldehyde + Ammonium  (cytoplasm)
   Genes: WP_000893845.1 or HMPREF1446_RS09350
   Rhea 15316; KEGG R00749; MetaNetX MNXR97968

3. glucosamine-1-phosphate N-acetyltransferase (G1PACT), EC 2.3.1.157
   Acetyl-CoA + D-Glucosamine 1-phosphate => N-Acetyl-D-glucosamine 1-phosphate + CoA + H+  (cytoplasm)
   Genes: 1159074.3.630_5_4.peg
   MetaNetX MNXR2417

4. glutamine synthetase (uaaAgld) (GLNSP1), EC 6.3.1.2
   ATP + Ammonium + Undecaprenyl-diphospho-N-acetylmuramoyl-(N-acetylglucosamine)-L-alanyl-D-glutamyl-L-lysyl-D-alanyl-D-alanine => ADP + H+ + phosphate + Undecaprenyl-diphospho-N-acetylmuramoyl-(N-acetylglucosamine)-L-alanyl-D-glutaminyl-L-lysyl-D-alanyl-D-alanine  (cytoplasm)
   Genes: HMPREF1446_RS05320
   MetaNetX MNXR83019

5. Hexadecanoyl(palmitoyl)-glycerol-3-phosphate O-acyltransferase (HDG3PACT)
   Glycerol 3-phosphate + fa6coa,Iso-C16:0 CoA Isohexadecanoyl-CoA <=> 1-hexadecanoyl-sn-glycerol 3-phosphate + CoA  (cytoplasm)
   Genes: WP_001877123.1 or (HMPREF1446_RS08965 and HMPREF1446_RS07115)
   MetaNetX MNXR80496

6. phosphoglucosamine mutase (PGAMT), EC 5.4.2.10
   D-Glucosamine 1-phosphate <=> D-Glucosamine 6-phosphate  (cytoplasm)
   Genes: 1159074.3.174_3.peg or 1159074.3.463_3.peg
   MetaNetX MNXR4183

7. Stearoyl-glycerol-3-phosphate O-acyltransferase (SGAT)
   Glycerol 3-phosphate + Stearoyl-CoA (n-C18:0CoA) => 1-octadecanoyl-sn-glycerol 3-phosphate + CoA  (cytoplasm)
   Genes: WP_001877123.1 or (HMPREF1446_RS08965 and HMPREF1446_RS07115)
   MetaNetX MNXR92341

8. Tetradecanoyl-CoA(myristoyl)-glycerol-3-phosphate O-acyltransferase (TDG3PACT)
   Glycerol 3-phosphate + Tetradecanoyl-CoA (n-C14:0CoA) <=> 1-tetradecanoyl-sn-glycerol 3-phosphate + CoA  (cytoplasm)
   Genes: WP_001877123.1 or (HMPREF1446_RS07115 and HMPREF1446_RS08965)
   MetaNetX MNXR28660

9. DTDP-4-Dehydrorhamnose 3, 5-Epimerase (TDPDRE), EC 5.1.3.13
   dTDP-4-dehydro-6-deoxy-alpha-D-glucose(2-) => dTDP-4-dehydro-6-deoxy-L-mannose(2-)  (cytoplasm)
   MetaNetX MNXR74752

10. myristoyl-lipoteichoic acid synthesis (n=24), linked, N-acetylglucosamine substituted (TECA5S140), EC 2.7.8.-
   Myristoyllipoteichoic acid (n=24), linked, unsubstituted + 24 UDP-N-acetyl-alpha-D-glucosamine(2-) <=> 24 H+ + Myristoyllipoteichoic acid (n=24), linked, N-acetyl-D-glucosamine + 24 UDP  (cytoplasm)
   Genes: HMPREF1446_RS02655
   MetaNetX MNXR67455

11. palmitoyl-lipoteichoic acid synthesis (n=24), linked, N-acetylglucosamine substituted (TECA5S160), EC 2.7.8.-
   Palmitoyllipoteichoic acid (n=24), linked, unsubstituted + 24 UDP-N-acetyl-alpha-D-glucosamine(2-) <=> 24 H+ + Palmitoyllipoteichoic acid (n=24), linked, N-acetyl-D-glucosamine + 24 UDP  (cytoplasm)
   Genes: HMPREF1446_RS02655
   MetaNetX MNXR67454

12. stearoyl-lipoteichoic acid synthesis (n=24), linked, N-acetylglucosamine substituted (TECA5S180), EC 2.7.8.-
   Stearoyllipoteichoic acid (n=24), linked, unsubstituted + 24 UDP-N-acetyl-alpha-D-glucosamine(2-) <=> 24 H+ + Stearoyllipoteichoic acid (n=24), linked, N-acetyl-D-glucosamine + 24 UDP  (cytoplasm)
   Genes: HMPREF1446_RS02655
   MetaNetX MNXR67456

13. anteisopentadecanoyl-lipoteichoic acid synthesis (n=24), linked, N-acetylglucosamine substituted (TECA5SAI15), EC 2.7.8.-
   Anteisopentadecanoyllipoteichoic acid (n=24), linked, unsubstituted + 24 UDP-N-acetyl-alpha-D-glucosamine(2-) <=> Anteisopentadecanoyllipoteichoic acid (n=24), linked, N-acetyl-D-glucosamine + 24 H+ + 24 UDP  (cytoplasm)
   Genes: HMPREF1446_RS02655
   MetaNetX MNXR67461

14. anteisoheptadecanoyl-lipoteichoic acid synthesis (n=24), linked, N-acetylglucosamine substituted (TECA5SAI17), EC 2.7.8.-
   Anteisoheptadecanoyllipoteichoic acid (n=24), linked, unsubstituted + 24 UDP-N-acetyl-alpha-D-glucosamine(2-) <=> Anteisoheptadecanoyllipoteichoic acid (n=24), linked, N-acetyl-D-glucosamine + 24 H+ + 24 UDP  (cytoplasm)
   Genes: HMPREF1446_RS02655
   MetaNetX MNXR67458

15. isotetradecanoyl-lipoteichoic acid synthesis (n=24), linked, N-acetylglucosamine substituted (TECA5SI14), EC 2.7.8.-
   Isotetradecanoyllipoteichoic acid (n=24), linked, unsubstituted + 24 UDP-N-acetyl-alpha-D-glucosamine(2-) <=> 24 H+ + Isotetradecanoyllipoteichoic acid (n=24), linked, N-acetyl-D-glucosamine + 24 UDP  (cytoplasm)
   Genes: HMPREF1446_RS02655
   MetaNetX MNXR67459

16. isopentadecanoyl-lipoteichoic acid synthesis (n=24), linked, N-acetylglucosamine substituted (TECA5SI15), EC 2.7.8.-
   Isopentadecanoyllipoteichoic acid (n=24), linked, unsubstituted + 24 UDP-N-acetyl-alpha-D-glucosamine(2-) <=> 24 H+ + Isopentadecanoyllipoteichoic acid (n=24), linked, N-acetyl-D-glucosamine + 24 UDP  (cytoplasm)
   Genes: HMPREF1446_RS02655
   MetaNetX MNXR67460

17. isohexadecanoyl-lipoteichoic acid synthesis (n=24), linked, N-acetylglucosamine substituted (TECA5SI16), EC 2.7.8.-
   Isohexadecanoyllipoteichoic acid (n=24), linked, unsubstituted + 24 UDP-N-acetyl-alpha-D-glucosamine(2-) <=> 24 H+ + Isohexadecanoyllipoteichoic acid (n=24), linked, N-acetyl-D-glucosamine + 24 UDP  (cytoplasm)
   Genes: HMPREF1446_RS02655
   MetaNetX MNXR67462

18. isoheptadecanoyl-lipoteichoic acid synthesis (n=24), linked, N-acetylglucosamine substituted (TECA5SI17), EC 2.7.8.-
   Isoheptadecanoyllipoteichoic acid (n=24), linked, unsubstituted + 24 UDP-N-acetyl-alpha-D-glucosamine(2-) <=> 24 H+ + Isoheptadecanoyllipoteichoic acid (n=24), linked, N-acetyl-D-glucosamine + 24 UDP  (cytoplasm)
   Genes: HMPREF1446_RS02655
   MetaNetX MNXR67457

19. UDP-N-acetylenolpyruvoylglucosamine reductase (UAPGR), EC 1.1.1.158
   H+ + NADPH + UDP-N-acetyl-3-O-(1-carboxyvinyl)-D-glucosamine => NADP+ + UDP-N-acetylmuramate  (cytoplasm)
   Genes: HMPREF1446_RS09405 or WP_001949504.1
   MetaNetX MNXR55988

20. UDP-N-acetylmuramoyl-L-alanine synthetase (UAMAS), EC 6.3.2.8
   L-alanine + ATP + UDP-N-acetylmuramate => ADP + H+ + phosphate + UDP-N-acetylmuramoyl-L-alanine  (cytoplasm)
   Genes: HMPREF1446_RS08330 or WP_001950259.1
   MetaNetX MNXR55986

21. UDP-N-acetylmuramoyl-L-alanyl-D-glutamate synthetase (UAMAGS), EC 6.3.2.9
   ATP + D-Glutamate + UDP-N-acetylmuramoyl-L-alanine => ADP + H+ + phosphate + UDP-N-acetylmuramoyl-L-alanyl-D-glutamate  (cytoplasm)
   Genes: HMPREF1446_RS05395 or WP_001949639.1
   MetaNetX MNXR5205

22. UDP-N-acetylmuramoyl-L-alanyl-D-glutamate:L-lysine ligase (AMAGLL)
   ATP + L-lysine + UDP-N-acetylmuramoyl-L-alanyl-D-glutamate <=> ADP + H+ + phosphate + UDP-N-acetylmuramoyl-L-alanyl-alpha-D-glutamyl-L-lysine  (cytoplasm)
   Genes: WP_001949281.1 or HMPREF1446_RS05680

23. UDP-N-acetylmuramoyl-L-alanyl-D-glutamyl-meso-2,6-diaminopimelate synthetase (UAAGDS), EC 6.3.2.13
   meso-2,6-Diaminoheptanedioate + ATP + UDP-N-acetylmuramoyl-L-alanyl-D-glutamate => ADP + H+ + phosphate + UDP-N-acetylmuramoyl-L-alanyl-D-gamma-glutamyl-meso-2,6-diaminopimelate  (cytoplasm)
   Genes: HMPREF1446_RS09040
   MetaNetX MNXR5186

24. UDP-N-acetylmuramoyl-L-alanyl-D-glutamyl-meso-2,6-diaminopimeloyl-D-alanyl-D-alanine synthetase (UGMDDS), EC 6.3.2.15
   D-Alanyl-D-alanine + ATP + UDP-N-acetylmuramoyl-L-alanyl-D-gamma-glutamyl-meso-2,6-diaminopimelate => ADP + H+ + phosphate + UDP-N-acetylmuramoyl-L-alanyl-D-glutamyl-meso-2,6-diaminopimeloyl-D-alanyl-D-alanine  (cytoplasm)
   MetaNetX MNXR5251

25. phospho-N-acetylmuramoyl-pentapeptide-transferase (meso-2,6-diaminopimelate) (PAPPT3), EC 2.7.8.13
   Undecaprenyl phosphate + UDP-N-acetylmuramoyl-L-alanyl-D-glutamyl-meso-2,6-diaminopimeloyl-D-alanyl-D-alanine => Undecaprenyl-diphospho-N-acetylmuramoyl-L-alanyl-D-glutamyl-meso-2,6-diaminopimeloyl-D-alanyl-D-alanine + UMP  (cytoplasm)
   Genes: HMPREF1446_RS05400 or WP_001948562.1
   MetaNetX MNXR4101

26. UDP-N-acetylglucosamine-N-acetylmuramyl-(pentapeptide)pyrophosphoryl-undecaprenol N-acetylglucosamine transferase (UAGPT3), EC 2.4.1.227
   UDP-N-acetyl-alpha-D-glucosamine(2-) + Undecaprenyl-diphospho-N-acetylmuramoyl-L-alanyl-D-glutamyl-meso-2,6-diaminopimeloyl-D-alanyl-D-alanine => H+ + Undecaprenyl-diphospho-N-acetylmuramoyl-(N-acetylglucosamine)-L-ala-D-glu-meso-2,6-diaminopimeloyl-D-ala-D-ala + UDP  (cytoplasm)
   Genes: WP_001949674.1 or HMPREF1446_RS03280
   MetaNetX MNXR55985

27. glutamine synthetase (uaagmda) (GLNSP3), EC 6.3.1.2
   ATP + Ammonium + Undecaprenyl-diphospho-N-acetylmuramoyl-(N-acetylglucosamine)-L-ala-D-glu-meso-2,6-diaminopimeloyl-D-ala-D-ala => ADP + H+ + phosphate + Undecaprenyl-diphospho-N-acetylmuramoyl-(N-acetylglucosamine)-L-alanyl-D-glutaminyl-meso-2,6-diaminopimeloyl-D-alanyl-D-alanine  (cytoplasm)
   Genes: HMPREF1446_RS05320
   MetaNetX MNXR83021

28. Peptidoglycan subunit synthesis (PEPGLY)
   Peptidoglycan polymer (n-1 subunits) + H+ + Undecaprenyl-diphospho-N-acetylmuramoyl-(N-acetylglucosamine)-L-ala-D-glu-meso-2,6-diaminopimeloyl-D-ala-D-ala => Peptidoglycan polymer (n subunits) + CO2 + Undecaprenyl diphosphate  (cytoplasm)
   Genes: HMPREF1446_RS08205
   MetaNetX MNXR67415

29. undecaprenyl-diphosphatase (UDCPDP), EC 3.6.1.27
   H2O + Undecaprenyl diphosphate => H+ + phosphate + Undecaprenyl phosphate  (cytoplasm)
   MetaNetX MNXR55989

30. UDP-N-acetylglucosamine:undecaprenylphosphate N-acetylglucosamine -1-phosphate transferase (ACGAMT), EC 2.7.8.33
   UDP-N-acetyl-alpha-D-glucosamine(2-) + Undecaprenyl phosphate => UMP + Undecaprenyl diphospho N-acetyl-glucosamine  (cytoplasm)
   Genes: HMPREF1446_RS02655
   MetaNetX MNXR81467

31. phospho-N-acetylmuramoyl-pentapeptide-transferase (gamma-glutamate) (PAPPT2), EC 2.7.8.13
   UDP-N-acetylmuramoyl-L-alanyl-gamma-D-glutamyl-L-lysyl-D-alanyl-D-alanine + Undecaprenyl phosphate => Undecaprenyl-diphospho-N-acetylmuramoyl-L-alanyl-gamma-D-glutamyl-L-lysyl-D-alanyl-D-alanine + UMP  (cytoplasm)
   Genes: WP_001948562.1 or HMPREF1446_RS05400
   MetaNetX MNXR55822

32. UDP-N-acetylglucosamine-N-acetylmuramyl-(pentapeptide)pyrophosphoryl-undecaprenol N-acetylglucosamine transferase (UAGPT2), EC 2.4.1.227
   Undecaprenyl-diphospho-N-acetylmuramoyl-L-alanyl-gamma-D-glutamyl-L-lysyl-D-alanyl-D-alanine + UDP-N-acetyl-alpha-D-glucosamine(2-) => H+ + Undecaprenyl-diphospho-N-acetylmuramoyl-(N-acetylglucosamine)-L-alanyl-gamma-D-glutamyl-L-lysyl-D-alanyl-D-alanine + UDP  (cytoplasm)
   Genes: WP_001949674.1 or HMPREF1446_RS03280
   MetaNetX MNXR55984

33. glutamine synthetase (uaaGgla) (GLNSP2), EC 6.3.1.2
   ATP + Ammonium + Undecaprenyl-diphospho-N-acetylmuramoyl-(N-acetylglucosamine)-L-alanyl-gamma-D-glutamyl-L-lysyl-D-alanyl-D-alanine => ADP + H+ + phosphate + Undecaprenyl-diphospho-N-acetylmuramoyl-(N-acetylglucosamine)-L-alanyl-D-isoglutaminyl-L-lysyl-D-alanyl-D-alanine  (cytoplasm)
   Genes: HMPREF1446_RS05320
   MetaNetX MNXR83020

34. UDP-N-acetylmuramate:NADP+ oxidoreductase (UAPGRx)
   H+ + NADH + UDP-N-acetyl-3-O-(1-carboxyvinyl)-D-glucosamine => NAD+ + UDP-N-acetylmuramate  (cytoplasm)
   Genes: WP_001949504.1

35. Undecaprenyl diphosphate synthase (UDCPDPS), EC 2.5.1.31
   Farnesyl diphosphate + 8 Isopentenyl diphosphate => 8 Diphosphate + Undecaprenyl diphosphate  (cytoplasm)
   Genes: HMPREF1446_RS03635
   MetaNetX MNXR55990

36. URFGTT, EC 2.1.1.-
   2-Octaprenyl-6-methoxy-1,4-benzoquinone + S-Adenosyl-L-methionine => 2-Octaprenyl-3-methyl-6-methoxy-1,4-benzoquinone + S-Adenosyl-L-homocysteine + H+  (cytoplasm)
   Genes: 1159074.3.345_13.peg
   MetaNetX MNXR56039

Genes: HMPREF1446_RS02655, WP_001949281.1, HMPREF1446_RS05680, WP_001948562.1, HMPREF1446_RS05400, WP_000893845.1, HMPREF1446_RS09350, 1159074.3.630_5_4.peg, HMPREF1446_RS05320, WP_001877123.1, HMPREF1446_RS08965, HMPREF1446_RS07115, HMPREF1446_RS08205, 1159074.3.174_3.peg, 1159074.3.463_3.peg, HMPREF1446_RS09040, WP_001949674.1, HMPREF1446_RS03280, HMPREF1446_RS05395, WP_001949639.1, HMPREF1446_RS08330, WP_001950259.1, HMPREF1446_RS09405, WP_001949504.1, HMPREF1446_RS03635, 1159074.3.345_13.peg